# Biosynthesis of secondary metabolites - Psychrobacter cibarius (part 1 of 2)
KEGG pathway pcia01110
Organism: Psychrobacter cibarius (Prokaryotes > Bacteria > other Gammaproteobacteria > Psychrobacter)
Projected from a reference pathway through KEGG orthologs, so not all of it need apply to this organism.
Class: Pathway map

## Valine/isoleucine biosynthesis, pyruvate => valine / 2-oxobutanoate => isoleucine (module M00019, complete in this genome)
1. Pyruvate <=> (S)-2-Acetolactate. (S)-2-Acetolactate + CO2 <=> 2 Pyruvate (R00226, EC 2.2.1.6). Catalysed by acetolactate synthase I/II/III large subunit: Q6344_03175, Q6344_08300; acetolactate synthase I/III small subunit: ilvN (Q6344_03180).
2. (S)-2-Acetolactate <=> 3-Hydroxy-3-methyl-2-oxobutanoic acid (R05071, EC 1.1.1.86). Catalysed by ketol-acid reductoisomerase: ilvC (Q6344_03185).
3. 3-Hydroxy-3-methyl-2-oxobutanoic acid <=> (R)-2,3-Dihydroxy-3-methylbutanoate. (R)-2,3-Dihydroxy-3-methylbutanoate + NADP+ <=> 3-Hydroxy-3-methyl-2-oxobutanoic acid + NADPH + H+ (R04440, EC 1.1.1.86). Catalysed by ketol-acid reductoisomerase: ilvC.
* Alternative to steps 2-3: (S)-2-Acetolactate => (R)-2,3-Dihydroxy-3-methylbutanoate. (R)-2,3-Dihydroxy-3-methylbutanoate + NADP+ <=> (S)-2-Acetolactate + NADPH + H+ (R04439, EC 1.1.1.86). Catalysed by ketol-acid reductoisomerase: ilvC.
4. (R)-2,3-Dihydroxy-3-methylbutanoate <=> 3-Methyl-2-oxobutanoic acid. (R)-2,3-Dihydroxy-3-methylbutanoate <=> 3-Methyl-2-oxobutanoic acid + H2O (R04441, EC 4.2.1.9). Catalysed by dihydroxy-acid dehydratase: ilvD (Q6344_05515).
5. 3-Methyl-2-oxobutanoic acid <=> L-Valine. L-Valine + 2-Oxoglutarate <=> 3-Methyl-2-oxobutanoic acid + L-Glutamate (R01214, EC 2.6.1.42). Catalysed by branched-chain amino acid aminotransferase: Q6344_06110.
6. New starting compound: 2-Oxobutanoate <=> (S)-2-Aceto-2-hydroxybutanoate. Pyruvate + 2-Oxobutanoate <=> (S)-2-Aceto-2-hydroxybutanoate + CO2 (R08648, EC 2.2.1.6). Catalysed by acetolactate synthase I/II/III large subunit: Q6344_03175, Q6344_08300; acetolactate synthase I/III small subunit: ilvN.
7. (S)-2-Aceto-2-hydroxybutanoate <=> (R)-3-Hydroxy-3-methyl-2-oxopentanoate (R05069, EC 1.1.1.86). Catalysed by ketol-acid reductoisomerase: ilvC.
8. (R)-3-Hydroxy-3-methyl-2-oxopentanoate <=> (R)-2,3-Dihydroxy-3-methylpentanoate. (R)-2,3-Dihydroxy-3-methylpentanoate + NADP+ <=> (R)-3-Hydroxy-3-methyl-2-oxopentanoate + NADPH + H+ (R05068, EC 1.1.1.86). Catalysed by ketol-acid reductoisomerase: ilvC.
9. (R)-2,3-Dihydroxy-3-methylpentanoate <=> (S)-3-Methyl-2-oxopentanoic acid. (R)-2,3-Dihydroxy-3-methylpentanoate <=> (S)-3-Methyl-2-oxopentanoic acid + H2O (R05070, EC 4.2.1.9). Catalysed by dihydroxy-acid dehydratase: ilvD.
10. (S)-3-Methyl-2-oxopentanoic acid <=> L-Isoleucine. L-Isoleucine + 2-Oxoglutarate <=> (S)-3-Methyl-2-oxopentanoic acid + L-Glutamate (R02199, EC 2.6.1.42). Catalysed by branched-chain amino acid aminotransferase: Q6344_06110.

## Heme biosynthesis, plants and bacteria, glutamate => heme (module M00121, complete in this genome)
1. L-Glutamate <=> L-Glutamyl-tRNA(Glu). tRNA(Glu) + L-Glutamate + ATP <=> L-Glutamyl-tRNA(Glu) + Diphosphate + AMP (R05578, EC 6.1.1.17). Catalysed by glutamyl-tRNA synthetase: gltX (Q6344_13830).
2. L-Glutamyl-tRNA(Glu) <=> (S)-4-Amino-5-oxopentanoate. L-Glutamyl-tRNA(Glu) + NADPH + H+ <=> (S)-4-Amino-5-oxopentanoate + tRNA(Glu) + NADP+ (R04109, EC 1.2.1.70). Catalysed by glutamyl-tRNA reductase: hemA (Q6344_01135).
3. (S)-4-Amino-5-oxopentanoate <=> 5-Aminolevulinate. 5-Aminolevulinate <=> (S)-4-Amino-5-oxopentanoate (R02272, EC 5.4.3.8). Catalysed by glutamate-1-semialdehyde 2,1-aminomutase: hemL (Q6344_01020).
4. 5-Aminolevulinate <=> Porphobilinogen. 2 5-Aminolevulinate <=> Porphobilinogen + 2 H2O (R00036, EC 4.2.1.24). Catalysed by porphobilinogen synthase: hemB (Q6344_10210).
5. Porphobilinogen <=> Hydroxymethylbilane. 4 Porphobilinogen + H2O <=> Hydroxymethylbilane + 4 Ammonia (R00084, EC 2.5.1.61). Catalysed by hydroxymethylbilane synthase: hemC (Q6344_00590).
6. Hydroxymethylbilane <=> Uroporphyrinogen III. Hydroxymethylbilane <=> Uroporphyrinogen III + H2O (R03165, EC 4.2.1.75). Catalysed by uroporphyrinogen-III synthase: Q6344_00595.
7. Uroporphyrinogen III <=> Coproporphyrinogen III. Uroporphyrinogen III <=> Coproporphyrinogen III + 4 CO2 (R03197, EC 4.1.1.37). Catalysed by uroporphyrinogen decarboxylase: hemE (Q6344_04205).
8. Coproporphyrinogen III <=> Protoporphyrinogen IX. Coproporphyrinogen III + Oxygen <=> Protoporphyrinogen IX + 2 CO2 + 2 H2O (R03220, EC 1.3.3.3). Catalysed by coproporphyrinogen III oxidase: hemF (Q6344_01490). Alternatively: Coproporphyrinogen III + 2 S-Adenosyl-L-methionine <=> Protoporphyrinogen IX + 2 CO2 + 2 L-Methionine + 2 5'-Deoxyadenosine (R06895, EC 1.3.98.3). Catalysed by oxygen-independent coproporphyrinogen III oxidase: hemN (Q6344_14400).
9. Protoporphyrinogen IX => Protoporphyrin. Protoporphyrinogen IX + 3 Acceptor <=> Protoporphyrin + 3 Reduced acceptor (R12605, EC 1.3.99.-). Catalysed by protoporphyrinogen IX oxidase: hemJ (Q6344_12650).
10. Protoporphyrin <=> Heme. Protoporphyrin + Fe2+ <=> Heme + 2 H+ (R00310, EC 4.98.1.1). Catalysed by protoporphyrin/coproporphyrin ferrochelatase: hemH (Q6344_02435).

## Siroheme biosynthesis, glutamyl-tRNA => siroheme (module M00846, complete in this genome)
1. L-Glutamyl-tRNA(Glu) <=> (S)-4-Amino-5-oxopentanoate. Reaction R04109 (hemA), as in step 2 of module M00121.
2. (S)-4-Amino-5-oxopentanoate <=> 5-Aminolevulinate. Reaction R02272 (hemL), as in step 3 of module M00121.
3. 5-Aminolevulinate <=> Porphobilinogen. Reaction R00036 (hemB), as in step 4 of module M00121.
4. Porphobilinogen <=> Hydroxymethylbilane. Reaction R00084 (hemC), as in step 5 of module M00121.
5. Hydroxymethylbilane <=> Uroporphyrinogen III. Reaction R03165 (Q6344_00595), as in step 6 of module M00121.
6. Uroporphyrinogen III <=> Precorrin 2. 2 S-Adenosyl-L-methionine + Uroporphyrinogen III <=> 2 S-Adenosyl-L-homocysteine + Precorrin 2 (R03194, EC 2.1.1.107). Catalysed by uroporphyrin-III C-methyltransferase / precorrin-2 dehydrogenase / sirohydrochlorin ferrochelatase: cobA (Q6344_06475), cysG (Q6344_07260).
7. Precorrin 2 <=> Sirohydrochlorin. Precorrin 2 + NAD+ <=> Sirohydrochlorin + NADH + H+ (R03947, EC 1.3.1.76). Catalysed by uroporphyrin-III C-methyltransferase / precorrin-2 dehydrogenase / sirohydrochlorin ferrochelatase: cobA, cysG.
8. Sirohydrochlorin <=> Siroheme. Siroheme + 2 H+ <=> Fe2+ + Sirohydrochlorin (R02864, EC 4.99.1.4). Catalysed by uroporphyrin-III C-methyltransferase / precorrin-2 dehydrogenase / sirohydrochlorin ferrochelatase: cobA, cysG.

## Shikimate pathway, phosphoenolpyruvate + erythrose-4P => chorismate (module M00022, complete in this genome)
1. Phosphoenolpyruvate + D-Erythrose 4-phosphate <=> 2-Dehydro-3-deoxy-D-arabino-heptonate 7-phosphate. Phosphoenolpyruvate + D-Erythrose 4-phosphate + H2O <=> 2-Dehydro-3-deoxy-D-arabino-heptonate 7-phosphate + Orthophosphate (R01826, EC 2.5.1.54). Catalysed by 3-deoxy-7-phosphoheptulonate synthase: Q6344_07885.
2. 2-Dehydro-3-deoxy-D-arabino-heptonate 7-phosphate <=> 3-Dehydroquinate. 2-Dehydro-3-deoxy-D-arabino-heptonate 7-phosphate <=> 3-Dehydroquinate + Orthophosphate (R03083, EC 4.2.3.4). Catalysed by 3-dehydroquinate synthase: aroB (Q6344_12740).
3. 3-Dehydroquinate <=> 3-Dehydroshikimate. 3-Dehydroquinate <=> 3-Dehydroshikimate + H2O (R03084, EC 4.2.1.10). Catalysed by 3-dehydroquinate dehydratase II: aroQ (Q6344_07705).
4. 3-Dehydroshikimate <=> Shikimate. Shikimate + NADP+ <=> 3-Dehydroshikimate + NADPH + H+ (R02413, EC 1.1.1.25). Catalysed by shikimate dehydrogenase: aroE (Q6344_00895).
5. Shikimate <=> Shikimate 3-phosphate. ATP + Shikimate <=> ADP + Shikimate 3-phosphate (R02412, EC 2.7.1.71). Catalysed by shikimate kinase: aroK (Q6344_12745).
6. Shikimate 3-phosphate <=> 5-O-(1-Carboxyvinyl)-3-phosphoshikimate. Phosphoenolpyruvate + Shikimate 3-phosphate <=> Orthophosphate + 5-O-(1-Carboxyvinyl)-3-phosphoshikimate (R03460, EC 2.5.1.19). Catalysed by cyclohexadieny/prephenate dehydrogenase / 3-phosphoshikimate 1-carboxyvinyltransferase: Q6344_06290.
7. 5-O-(1-Carboxyvinyl)-3-phosphoshikimate <=> Chorismate. 5-O-(1-Carboxyvinyl)-3-phosphoshikimate <=> Chorismate + Orthophosphate (R01714, EC 4.2.3.5). Catalysed by chorismate synthase: aroC (Q6344_04445).

## Tryptophan biosynthesis, chorismate => tryptophan (module M00023, complete in this genome)
1. Chorismate <=> Anthranilate. Chorismate + Ammonia <=> Anthranilate + Pyruvate + H2O (R00985, EC 4.1.3.27). Catalysed by anthranilate synthase component I: Q6344_02510, Q6344_11310; anthranilate synthase component II: Q6344_07525, Q6344_11315. Alternatively: Chorismate + L-Glutamine <=> Anthranilate + Pyruvate + L-Glutamate (R00986, EC 4.1.3.27). Catalysed by anthranilate synthase component I: Q6344_02510, Q6344_11310; anthranilate synthase component II: Q6344_07525, Q6344_11315.
2. Anthranilate <=> N-(5-Phospho-D-ribosyl)anthranilate. N-(5-Phospho-D-ribosyl)anthranilate + Diphosphate <=> Anthranilate + 5-Phospho-alpha-D-ribose 1-diphosphate (R01073, EC 2.4.2.18). Catalysed by anthranilate phosphoribosyltransferase: trpD (Q6344_07530).
3. N-(5-Phospho-D-ribosyl)anthranilate <=> 1-(2-Carboxyphenylamino)-1-deoxy-D-ribulose 5-phosphate (R03509, EC 5.3.1.24). Catalysed by phosphoribosylanthranilate isomerase: Q6344_02810.
4. 1-(2-Carboxyphenylamino)-1-deoxy-D-ribulose 5-phosphate <=> Indoleglycerol phosphate. 1-(2-Carboxyphenylamino)-1-deoxy-D-ribulose 5-phosphate <=> Indoleglycerol phosphate + CO2 + H2O (R03508, EC 4.1.1.48). Catalysed by indole-3-glycerol phosphate synthase: trpC (Q6344_07535).
5. Indoleglycerol phosphate <=> L-Tryptophan. L-Serine + Indoleglycerol phosphate <=> L-Tryptophan + D-Glyceraldehyde 3-phosphate + H2O (R02722, EC 4.2.1.20). Catalysed by tryptophan synthase alpha chain: trpA (Q6344_02825); tryptophan synthase beta chain: trpB (Q6344_01215), trpB (Q6344_02815).

## Glyoxylate cycle (module M00012, complete in this genome)
1. Acetyl-CoA + Oxaloacetate <=> Citrate. Citrate + CoA <=> Acetyl-CoA + H2O + Oxaloacetate (R00351, EC 2.3.3.1, 2.3.3.5). Catalysed by citrate synthase: gltA (Q6344_00630); 2-methylcitrate synthase: prpC (Q6344_07015).
2. Citrate <=> cis-Aconitate. Citrate <=> cis-Aconitate + H2O (R01325, EC 4.2.1.3). Catalysed by aconitate hydratase: acnA (Q6344_13865); aconitate hydratase 2 / 2-methylisocitrate dehydratase: acnB (Q6344_09615).
3. cis-Aconitate <=> Isocitrate. Isocitrate <=> cis-Aconitate + H2O (R01900, EC 4.2.1.3). Catalysed by aconitate hydratase: acnA; aconitate hydratase 2 / 2-methylisocitrate dehydratase: acnB.
4. Isocitrate <=> Glyoxylate. Isocitrate <=> Succinate + Glyoxylate (R00479, EC 4.1.3.1). Catalysed by isocitrate/methylisocitrate lyase: Q6344_10990.
5. Acetyl-CoA + Glyoxylate <=> (S)-Malate. (S)-Malate + CoA <=> Acetyl-CoA + H2O + Glyoxylate (R00472, EC 2.3.3.9). Catalysed by malate synthase: Q6344_11095.
6. (S)-Malate <=> Oxaloacetate. (S)-Malate + NAD+ <=> Oxaloacetate + NADH + H+ (R00342, EC 1.1.1.37). Catalysed by malate dehydrogenase: Q6344_12060.

## Threonine biosynthesis, aspartate => homoserine => threonine (module M00018, complete in this genome)
1. L-Aspartate <=> 4-Phospho-L-aspartate. ATP + L-Aspartate <=> ADP + 4-Phospho-L-aspartate (R00480, EC 2.7.2.4). Catalysed by aspartate kinase: Q6344_04415.
2. 4-Phospho-L-aspartate <=> L-Aspartate 4-semialdehyde. L-Aspartate 4-semialdehyde + Orthophosphate + NADP+ <=> 4-Phospho-L-aspartate + NADPH + H+ (R02291, EC 1.2.1.11). Catalysed by aspartate-semialdehyde dehydrogenase: asd (Q6344_04105).
3. L-Aspartate 4-semialdehyde <=> L-Homoserine. L-Homoserine + NAD+ <=> L-Aspartate 4-semialdehyde + NADH + H+ (R01773, EC 1.1.1.3). Catalysed by homoserine dehydrogenase: Q6344_01690. Alternatively: L-Homoserine + NADP+ <=> L-Aspartate 4-semialdehyde + NADPH + H+ (R01775, EC 1.1.1.3). Catalysed by homoserine dehydrogenase: Q6344_01690.
4. L-Homoserine <=> O-Phospho-L-homoserine. ATP + L-Homoserine <=> ADP + O-Phospho-L-homoserine (R01771, EC 2.7.1.39). Catalysed by homoserine kinase type II: Q6344_13900.
5. O-Phospho-L-homoserine <=> L-Threonine. O-Phospho-L-homoserine + H2O <=> L-Threonine + Orthophosphate (R01466, EC 4.2.3.1). Catalysed by threonine synthase: thrC (Q6344_14520).

## Leucine biosynthesis, 2-oxoisovalerate => 2-oxoisocaproate (module M00432, complete in this genome)
1. 3-Methyl-2-oxobutanoic acid + Acetyl-CoA <=> alpha-Isopropylmalate. alpha-Isopropylmalate + CoA <=> Acetyl-CoA + 3-Methyl-2-oxobutanoic acid + H2O (R01213, EC 2.3.3.13). Catalysed by 2-isopropylmalate synthase: leuA (Q6344_06035).
2. alpha-Isopropylmalate <=> (2R,3S)-3-Isopropylmalate. alpha-Isopropylmalate <=> 2-Isopropylmaleate + H2O (R03968, EC 4.2.1.33). Catalysed by 3-isopropylmalate/(R)-2-methylmalate dehydratase large subunit: leuC (Q6344_05055); 3-isopropylmalate/(R)-2-methylmalate dehydratase small subunit: leuD (Q6344_05065). Then: (2R,3S)-3-Isopropylmalate <=> 2-Isopropylmaleate + H2O (R04001, EC 4.2.1.33). Catalysed by 3-isopropylmalate/(R)-2-methylmalate dehydratase large subunit: leuC; 3-isopropylmalate/(R)-2-methylmalate dehydratase small subunit: leuD.
3. (2R,3S)-3-Isopropylmalate => 4-Methyl-2-oxopentanoate. (2R,3S)-3-Isopropylmalate + NAD+ <=> (2S)-2-Isopropyl-3-oxosuccinate + NADH + H+ (R04426, EC 1.1.1.85). Catalysed by 3-isopropylmalate dehydrogenase: leuB (Q6344_05075). Then: 4-Methyl-2-oxopentanoate + CO2 <=> (2S)-2-Isopropyl-3-oxosuccinate (R01652). Non-enzymatic.

## Phenylalanine biosynthesis, chorismate => phenylpyruvate => phenylalanine (module M00024, complete in this genome)
1. Chorismate <=> Prephenate (R01715, EC 5.4.99.5). Catalysed by chorismate mutase / prephenate dehydratase: pheA (Q6344_06280).
2. Prephenate <=> Phenylpyruvate. Prephenate <=> Phenylpyruvate + H2O + CO2 (R01373, EC 4.2.1.51). Catalysed by chorismate mutase / prephenate dehydratase: pheA.
3. Phenylpyruvate <=> L-Phenylalanine. L-Phenylalanine + 2-Oxoglutarate <=> Phenylpyruvate + L-Glutamate (R00694, EC 2.6.1.1, 2.6.1.57, 2.6.1.9). Catalysed by aspartate aminotransferase: Q6344_09800; histidinol-phosphate aminotransferase: hisC (Q6344_06285), Q6344_09740, Q6344_09745, hisC (Q6344_12865); aromatic-amino-acid transaminase: Q6344_06415.

## Tyrosine biosynthesis, chorismate => arogenate => tyrosine (module M00040, complete in this genome)
1. Chorismate <=> Prephenate. Reaction R01715 (pheA), as in step 1 of module M00024.
2. Prephenate <=> L-Arogenate. Oxaloacetate + L-Arogenate <=> L-Aspartate + Prephenate (R01731, EC 2.6.1.57). Catalysed by aromatic-amino-acid transaminase: Q6344_06415.
3. L-Arogenate <=> L-Tyrosine. L-Arogenate + NAD+ <=> L-Tyrosine + CO2 + NADH + H+ (R00732, EC 1.3.1.43). Catalysed by cyclohexadieny/prephenate dehydrogenase / 3-phosphoshikimate 1-carboxyvinyltransferase: Q6344_06290.

## Histidine biosynthesis, PRPP => histidine (module M00026, partly present)
1. 5-Phospho-alpha-D-ribose 1-diphosphate <=> 1-(5-Phospho-D-ribosyl)-ATP. 1-(5-Phospho-D-ribosyl)-ATP + Diphosphate <=> ATP + 5-Phospho-alpha-D-ribose 1-diphosphate (R01071, EC 2.4.2.17). Catalysed by ATP phosphoribosyltransferase: hisG (Q6344_12875); ATP phosphoribosyltransferase regulatory subunit: Q6344_03810.
2. 1-(5-Phospho-D-ribosyl)-ATP <=> Phosphoribosyl-AMP. 1-(5-Phospho-D-ribosyl)-ATP + H2O <=> Phosphoribosyl-AMP + Diphosphate (R04035, EC 3.6.1.31). Catalysed by phosphoribosyl-AMP cyclohydrolase / phosphoribosyl-ATP pyrophosphohydrolase: hisIE (Q6344_13485).
3. Phosphoribosyl-AMP <=> 5-(5-Phospho-D-ribosylaminoformimino)-1-(5-phosphoribosyl)-imidazole-4-carboxamide. Phosphoribosyl-AMP + H2O <=> 5-(5-Phospho-D-ribosylaminoformimino)-1-(5-phosphoribosyl)-imidazole-4-carboxamide (R04037, EC 3.5.4.19). Catalysed by phosphoribosyl-AMP cyclohydrolase / phosphoribosyl-ATP pyrophosphohydrolase: hisIE.
4. 5-(5-Phospho-D-ribosylaminoformimino)-1-(5-phosphoribosyl)-imidazole-4-carboxamide <=> N-(5'-Phospho-D-1'-ribulosylformimino)-5-amino-1-(5''-phospho-D-ribosyl)-4-imidazolecarboxamide (R04640, EC 5.3.1.16). Catalysed by phosphoribosylformimino-5-aminoimidazole carboxamide ribotide isomerase: hisA (Q6344_14195).
5. N-(5'-Phospho-D-1'-ribulosylformimino)-5-amino-1-(5''-phospho-D-ribosyl)-4-imidazolecarboxamide <=> D-erythro-1-(Imidazol-4-yl)glycerol 3-phosphate. N-(5'-Phospho-D-1'-ribulosylformimino)-5-amino-1-(5''-phospho-D-ribosyl)-4-imidazolecarboxamide + L-Glutamine <=> D-erythro-1-(Imidazol-4-yl)glycerol 3-phosphate + 1-(5'-Phosphoribosyl)-5-amino-4-imidazolecarboxamide + L-Glutamate (R04558, EC 4.3.2.10). Catalysed by imidazole glycerol-phosphate synthase subunit HisF: hisF (Q6344_13905); imidazole glycerol-phosphate synthase subunit HisH: hisH (Q6344_14295).
6. D-erythro-1-(Imidazol-4-yl)glycerol 3-phosphate <=> 3-(Imidazol-4-yl)-2-oxopropyl phosphate. D-erythro-1-(Imidazol-4-yl)glycerol 3-phosphate <=> 3-(Imidazol-4-yl)-2-oxopropyl phosphate + H2O (R03457, EC 4.2.1.19). Catalysed by imidazoleglycerol-phosphate dehydratase: hisB (Q6344_14300).
7. 3-(Imidazol-4-yl)-2-oxopropyl phosphate <=> L-Histidinol phosphate. L-Histidinol phosphate + 2-Oxoglutarate <=> 3-(Imidazol-4-yl)-2-oxopropyl phosphate + L-Glutamate (R03243, EC 2.6.1.9). Catalysed by histidinol-phosphate aminotransferase: hisC, Q6344_09740, Q6344_09745.
8. L-Histidinol phosphate <=> L-Histidinol. Reaction R03013. No gene is listed for this step.
9. L-Histidinol <=> L-Histidinal. L-Histidinol + NAD+ <=> L-Histidinal + NADH + H+ (R03012, EC 1.1.1.23). Catalysed by histidinol dehydrogenase: hisD (Q6344_12870).
10. L-Histidinal <=> L-Histidine. L-Histidinal + H2O + NAD+ <=> L-Histidine + NADH + H+ (R01163, EC 1.1.1.23). Catalysed by histidinol dehydrogenase: hisD.

## Riboflavin biosynthesis, plants and bacteria, GTP => riboflavin/FMN/FAD (module M00125, partly present)
1. GTP <=> 2,5-Diamino-6-(5-phospho-D-ribosylamino)pyrimidin-4(3H)-one. GTP + 4 H2O <=> Formate + 2,5-Diamino-6-(5-phospho-D-ribosylamino)pyrimidin-4(3H)-one + 2 Orthophosphate (R00425, EC 3.5.4.25). Catalysed by GTP cyclohydrolase II: ribA (Q6344_01495); 3,4-dihydroxy 2-butanone 4-phosphate synthase / GTP cyclohydrolase II: ribBA (Q6344_00610).
2. 2,5-Diamino-6-(5-phospho-D-ribosylamino)pyrimidin-4(3H)-one <=> 5-Amino-6-(5'-phosphoribosylamino)uracil. 2,5-Diamino-6-(5-phospho-D-ribosylamino)pyrimidin-4(3H)-one + H2O <=> 5-Amino-6-(5'-phosphoribosylamino)uracil + Ammonia (R03459, EC 3.5.4.26). Catalysed by diaminohydroxyphosphoribosylaminopyrimidine deaminase / 5-amino-6-(5-phosphoribosylamino)uracil reductase: ribD (Q6344_14550).
3. 5-Amino-6-(5'-phosphoribosylamino)uracil <=> 5-Amino-6-(5'-phospho-D-ribitylamino)uracil. 5-Amino-6-(5'-phospho-D-ribitylamino)uracil + NADP+ <=> 5-Amino-6-(5'-phosphoribosylamino)uracil + NADPH + H+ (R03458, EC 1.1.1.193). Catalysed by diaminohydroxyphosphoribosylaminopyrimidine deaminase / 5-amino-6-(5-phosphoribosylamino)uracil reductase: ribD.
4. 5-Amino-6-(5'-phospho-D-ribitylamino)uracil <=> 5-Amino-6-(1-D-ribitylamino)uracil. Reaction R07280. No gene is listed for this step.
5. New starting compound: D-Ribulose 5-phosphate <=> L-3,4-Dihydroxybutan-2-one 4-phosphate. D-Ribulose 5-phosphate <=> L-3,4-Dihydroxybutan-2-one 4-phosphate + Formate (R07281, EC 4.1.99.12). Catalysed by 3,4-dihydroxy 2-butanone 4-phosphate synthase / GTP cyclohydrolase II: ribBA.
6. 5-Amino-6-(1-D-ribitylamino)uracil + L-3,4-Dihydroxybutan-2-one 4-phosphate <=> 6,7-Dimethyl-8-(D-ribityl)lumazine. 5-Amino-6-(1-D-ribitylamino)uracil + L-3,4-Dihydroxybutan-2-one 4-phosphate <=> 6,7-Dimethyl-8-(D-ribityl)lumazine + 2 H2O + Orthophosphate (R04457, EC 2.5.1.78). Catalysed by 6,7-dimethyl-8-ribityllumazine synthase: ribE (Q6344_13910).
7. 6,7-Dimethyl-8-(D-ribityl)lumazine <=> Riboflavin. 2 6,7-Dimethyl-8-(D-ribityl)lumazine <=> Riboflavin + 5-Amino-6-(1-D-ribitylamino)uracil (R00066, EC 2.5.1.9). Catalysed by riboflavin synthase: Q6344_14545.
8. Riboflavin <=> FMN. ATP + Riboflavin <=> ADP + FMN (R00549, EC 2.7.1.26). Catalysed by riboflavin kinase / FMN adenylyltransferase: ribF (Q6344_12050).
9. FMN <=> FAD. ATP + FMN <=> Diphosphate + FAD (R00161, EC 2.7.7.2). Catalysed by riboflavin kinase / FMN adenylyltransferase: ribF.

## Ubiquinone biosynthesis, prokaryotes, chorismate (+ polyprenyl-PP) => ubiquinol (module M00117, partly present)
1. Chorismate <=> 4-Hydroxybenzoate. 4-Hydroxybenzoate + Pyruvate <=> Chorismate (R01302, EC 4.1.3.40). Catalysed by chorismate lyase: Q6344_01880.
2. 4-Hydroxybenzoate + all-trans-Polyprenyl diphosphate <=> 4-Hydroxy-3-polyprenylbenzoate. all-trans-Polyprenyl diphosphate + 4-Hydroxybenzoate <=> 4-Hydroxy-3-polyprenylbenzoate + Diphosphate (R05000, EC 2.5.1.39). Catalysed by 4-hydroxybenzoate polyprenyltransferase: ubiA (Q6344_11740).
3. 4-Hydroxy-3-polyprenylbenzoate <=> 2-Polyprenylphenol. Reaction R04985. No gene is listed for this step.
4. 2-Polyprenylphenol <=> 2-Polyprenyl-6-hydroxyphenol. 2-Polyprenylphenol + NADPH + H+ + Oxygen <=> 2-Polyprenyl-6-hydroxyphenol + NADP+ + H2O (R08768, EC 1.14.13.240). Catalysed by 2-polyprenylphenol 6-hydroxylase: Q6344_03595.
5. 2-Polyprenyl-6-hydroxyphenol <=> 2-Polyprenyl-6-methoxyphenol. 2-Polyprenyl-6-hydroxyphenol + S-Adenosyl-L-methionine <=> 2-Polyprenyl-6-methoxyphenol + S-Adenosyl-L-homocysteine (R08769, EC 2.1.1.222). Catalysed by 2-polyprenyl-6-hydroxyphenyl methylase / 3-demethylubiquinone-9 3-methyltransferase: ubiG (Q6344_00785).
6. 2-Polyprenyl-6-methoxyphenol <=> 2-Methoxy-6-all-trans-polyprenyl-1,4-benzoquinol. 2-Polyprenyl-6-methoxyphenol + Oxygen <=> 2-Methoxy-6-all-trans-polyprenyl-1,4-benzoquinol + H2O (R12658, EC 1.14.13.-). Catalysed by 2-octaprenyl-6-methoxyphenol hydroxylase: Q6344_03590.
7. 2-Methoxy-6-all-trans-polyprenyl-1,4-benzoquinol <=> 5-Methoxy-2-methyl-3-(all-trans-polyprenyl)benzene-1,4-diol. S-Adenosyl-L-methionine + 2-Methoxy-6-all-trans-polyprenyl-1,4-benzoquinol <=> S-Adenosyl-L-homocysteine + 5-Methoxy-2-methyl-3-(all-trans-polyprenyl)benzene-1,4-diol (R09737, EC 2.1.1.201). Catalysed by demethylmenaquinone methyltransferase / 2-methoxy-6-polyprenyl-1,4-benzoquinol methylase: ubiE (Q6344_09945).
8. 5-Methoxy-2-methyl-3-(all-trans-polyprenyl)benzene-1,4-diol <=> 3-Demethylubiquinol. 5-Methoxy-2-methyl-3-(all-trans-polyprenyl)benzene-1,4-diol + Reduced acceptor + Oxygen <=> 3-Demethylubiquinol + Acceptor + H2O (R12067, EC 1.14.99.60). Catalysed by 3-demethoxyubiquinol 3-hydroxylase: coq7 (Q6344_04155).
9. 3-Demethylubiquinol <=> Ubiquinol. S-Adenosyl-L-methionine + 3-Demethylubiquinol <=> S-Adenosyl-L-homocysteine + Ubiquinol (R12657, EC 2.1.1.64). Catalysed by 2-polyprenyl-6-hydroxyphenyl methylase / 3-demethylubiquinone-9 3-methyltransferase: ubiG.

## C5 isoprenoid biosynthesis, non-mevalonate pathway (module M00096, partly present)
1. D-Glyceraldehyde 3-phosphate + Pyruvate <=> 1-Deoxy-D-xylulose 5-phosphate. Pyruvate + D-Glyceraldehyde 3-phosphate <=> 1-Deoxy-D-xylulose 5-phosphate + CO2 (R05636, EC 2.2.1.7). Catalysed by 1-deoxy-D-xylulose-5-phosphate synthase: dxs (Q6344_01500).
2. 1-Deoxy-D-xylulose 5-phosphate <=> 2-C-Methyl-D-erythritol 4-phosphate. 2-C-Methyl-D-erythritol 4-phosphate + NADP+ <=> 1-Deoxy-D-xylulose 5-phosphate + NADPH + H+ (R05688, EC 1.1.1.267). Catalysed by 1-deoxy-D-xylulose-5-phosphate reductoisomerase: ispC (Q6344_04060).
3. 2-C-Methyl-D-erythritol 4-phosphate <=> 4-(Cytidine 5'-diphospho)-2-C-methyl-D-erythritol. 2-C-Methyl-D-erythritol 4-phosphate + CTP <=> 4-(Cytidine 5'-diphospho)-2-C-methyl-D-erythritol + Diphosphate (R05633, EC 2.7.7.60). Catalysed by 2-C-methyl-D-erythritol 4-phosphate cytidylyltransferase: Q6344_11050.
4. 4-(Cytidine 5'-diphospho)-2-C-methyl-D-erythritol <=> 2-Phospho-4-(cytidine 5'-diphospho)-2-C-methyl-D-erythritol. 4-(Cytidine 5'-diphospho)-2-C-methyl-D-erythritol + ATP <=> 2-Phospho-4-(cytidine 5'-diphospho)-2-C-methyl-D-erythritol + ADP (R05634, EC 2.7.1.148). Catalysed by 4-diphosphocytidyl-2-C-methyl-D-erythritol kinase: ispE (Q6344_01120).
5. 2-Phospho-4-(cytidine 5'-diphospho)-2-C-methyl-D-erythritol <=> 2-C-Methyl-D-erythritol 2,4-cyclodiphosphate. 2-Phospho-4-(cytidine 5'-diphospho)-2-C-methyl-D-erythritol <=> 2-C-Methyl-D-erythritol 2,4-cyclodiphosphate + CMP (R05637, EC 4.6.1.12). Catalysed by 2-C-methyl-D-erythritol 2,4-cyclodiphosphate synthase: ispF (Q6344_05955).
6. 2-C-Methyl-D-erythritol 2,4-cyclodiphosphate <=> 1-Hydroxy-2-methyl-2-butenyl 4-diphosphate. 2-C-Methyl-D-erythritol 2,4-cyclodiphosphate + 2 Reduced ferredoxin <=> 1-Hydroxy-2-methyl-2-butenyl 4-diphosphate + H2O + 2 Oxidized ferredoxin (R08689, EC 1.17.7.1). Catalysed by (E)-4-hydroxy-3-methylbut-2-enyl-diphosphate synthase: ispG (Q6344_03845). Alternatively: 1-Hydroxy-2-methyl-2-butenyl 4-diphosphate + H2O + Oxidized flavodoxin <=> 2-C-Methyl-D-erythritol 2,4-cyclodiphosphate + Reduced flavodoxin (R10859, EC 1.17.7.3). Catalysed by (E)-4-hydroxy-3-methylbut-2-enyl-diphosphate synthase: ispG.
7. 1-Hydroxy-2-methyl-2-butenyl 4-diphosphate <=> Isopentenyl diphosphate. 1-Hydroxy-2-methyl-2-butenyl 4-diphosphate + 2 Reduced ferredoxin + 2 H+ <=> Isopentenyl diphosphate + 2 Oxidized ferredoxin + H2O (R05884, EC 1.17.7.4). Catalysed by 4-hydroxy-3-methylbut-2-en-1-yl diphosphate reductase: ispH (Q6344_11850).
8. Isopentenyl diphosphate <=> Dimethylallyl diphosphate. Reaction R01123. No gene is listed for this step.

## Lysine biosynthesis, DAP aminotransferase pathway, aspartate => lysine (module M00527, partly present)
1. L-Aspartate <=> 4-Phospho-L-aspartate. Reaction R00480 (Q6344_04415), as in step 1 of module M00018.
2. 4-Phospho-L-aspartate <=> L-Aspartate 4-semialdehyde. Reaction R02291 (asd), as in step 2 of module M00018.
3. L-Aspartate 4-semialdehyde <=> (2S,4S)-4-Hydroxy-2,3,4,5-tetrahydrodipicolinate. L-Aspartate 4-semialdehyde + Pyruvate <=> (2S,4S)-4-Hydroxy-2,3,4,5-tetrahydrodipicolinate + H2O (R10147, EC 4.3.3.7). Catalysed by 4-hydroxy-tetrahydrodipicolinate synthase: dapA (Q6344_00950).
4. (2S,4S)-4-Hydroxy-2,3,4,5-tetrahydrodipicolinate <=> 2,3,4,5-Tetrahydrodipicolinate. 2,3,4,5-Tetrahydrodipicolinate + NAD+ + H2O <=> (2S,4S)-4-Hydroxy-2,3,4,5-tetrahydrodipicolinate + NADH + H+ (R04198, EC 1.17.1.8). Catalysed by 4-hydroxy-tetrahydrodipicolinate reductase: dapB (Q6344_00215). Alternatively: 2,3,4,5-Tetrahydrodipicolinate + NADP+ + H2O <=> (2S,4S)-4-Hydroxy-2,3,4,5-tetrahydrodipicolinate + NADPH + H+ (R04199, EC 1.17.1.8). Catalysed by 4-hydroxy-tetrahydrodipicolinate reductase: dapB.
5. 2,3,4,5-Tetrahydrodipicolinate <=> LL-2,6-Diaminoheptanedioate. Reaction R07613. No gene is listed for this step.
6. LL-2,6-Diaminoheptanedioate <=> meso-2,6-Diaminoheptanedioate (R02735, EC 5.1.1.7). Catalysed by diaminopimelate epimerase: dapF (Q6344_01360).
7. meso-2,6-Diaminoheptanedioate <=> L-Lysine. meso-2,6-Diaminoheptanedioate <=> L-Lysine + CO2 (R00451, EC 4.1.1.20). Catalysed by diaminopimelate decarboxylase: lysA (Q6344_01355).

## Ornithine-ammonia cycle (module M00978, partly present)
1. Ammonia <=> L-Glutamine. ATP + L-Glutamate + Ammonia <=> ADP + Orthophosphate + L-Glutamine (R00253, EC 6.3.1.2). Catalysed by glutamine synthetase: glnA (Q6344_07520), Q6344_08855.
2. L-Glutamine <=> Carbamoyl phosphate. 2 ATP + L-Glutamine + HCO3- + H2O <=> 2 ADP + Orthophosphate + L-Glutamate + Carbamoyl phosphate (R00575, EC 6.3.5.5). Catalysed by carbamoyl-phosphate synthase large subunit: carB (Q6344_08810); carbamoyl-phosphate synthase small subunit: carA (Q6344_08805).
3. Carbamoyl phosphate <=> L-Citrulline. Carbamoyl phosphate + L-Ornithine <=> Orthophosphate + L-Citrulline (R01398, EC 2.1.3.3). Catalysed by ornithine carbamoyltransferase: argF (Q6344_07620).
4. L-Citrulline <=> N-(L-Arginino)succinate. ATP + L-Citrulline + L-Aspartate <=> AMP + Diphosphate + N-(L-Arginino)succinate (R01954, EC 6.3.4.5). Catalysed by argininosuccinate synthase: Q6344_11020.
5. N-(L-Arginino)succinate <=> L-Arginine. N-(L-Arginino)succinate <=> Fumarate + L-Arginine (R01086, EC 4.3.2.1). Catalysed by argininosuccinate lyase: argH (Q6344_00575).
6. L-Arginine <=> CO2 + Ammonia. Reaction R13308. No gene is listed for this step.

## Pantothenate biosynthesis, valine/L-aspartate => pantothenate (module M00119, partly present)
1. L-Valine <=> 3-Methyl-2-oxobutanoic acid. Reaction R01214 (Q6344_06110), as in step 5 of module M00019.
2. 3-Methyl-2-oxobutanoic acid <=> 2-Dehydropantoate. 5,10-Methylenetetrahydrofolate + 3-Methyl-2-oxobutanoic acid + H2O <=> Tetrahydrofolate + 2-Dehydropantoate (R01226, EC 2.1.2.11). Catalysed by 3-methyl-2-oxobutanoate hydroxymethyltransferase: panB (Q6344_00760).
3. 2-Dehydropantoate <=> (R)-Pantoate. Reaction R02472. No gene is listed for this step.
4. New starting compound: L-Aspartate <=> beta-Alanine. L-Aspartate <=> beta-Alanine + CO2 (R00489, EC 4.1.1.11). Catalysed by aspartate 1-decarboxylase: panD (Q6344_01090).
5. (R)-Pantoate + beta-Alanine <=> Pantothenate. ATP + (R)-Pantoate + beta-Alanine <=> AMP + Diphosphate + Pantothenate (R02473, EC 6.3.2.1). Catalysed by pantoate--beta-alanine ligase: panC (Q6344_00765).

## C10-C20 isoprenoid biosynthesis, bacteria (module M00364, partly present)
1. Dimethylallyl diphosphate + Isopentenyl diphosphate <=> Geranyl diphosphate. Dimethylallyl diphosphate + Isopentenyl diphosphate <=> Diphosphate + Geranyl diphosphate (R01658, EC 2.5.1.1). Catalysed by farnesyl diphosphate synthase: Q6344_13050.
2. Geranyl diphosphate + Isopentenyl diphosphate <=> trans,trans-Farnesyl diphosphate. Geranyl diphosphate + Isopentenyl diphosphate <=> Diphosphate + trans,trans-Farnesyl diphosphate (R02003, EC 2.5.1.10). Catalysed by farnesyl diphosphate synthase: Q6344_13050.
3. trans,trans-Farnesyl diphosphate + Isopentenyl diphosphate <=> Geranylgeranyl diphosphate. Reaction R02061. No gene is listed for this step.

## Further reactions
* 3-Oxo-OPC8-CoA <=> OPC6-CoA. OPC6-CoA + Acetyl-CoA <=> CoA + 3-Oxo-OPC8-CoA (R07891, EC 2.3.1.16). Catalysed by acetyl-CoA acyltransferase: fadA (Q6344_13040).
* 3-Oxo-OPC6-CoA <=> OPC4-CoA. OPC4-CoA + Acetyl-CoA <=> CoA + 3-Oxo-OPC6-CoA (R07895, EC 2.3.1.16). Catalysed by acetyl-CoA acyltransferase: fadA.
* 3-Oxo-OPC4-CoA <=> (+)-7-Isojasmonic acid CoA. (+)-7-Isojasmonic acid CoA + Acetyl-CoA <=> CoA + 3-Oxo-OPC4-CoA (R07899, EC 2.3.1.16). Catalysed by acetyl-CoA acyltransferase: fadA.
* Acetyl-CoA <=> Acetoacetyl-CoA. 2 Acetyl-CoA <=> CoA + Acetoacetyl-CoA (R00238, EC 2.3.1.16, 2.3.1.9). Catalysed by acetyl-CoA C-acetyltransferase: Q6344_01685, Q6344_05485, Q6344_08575; acetyl-CoA acyltransferase: fadA.
* 2-Phosphoglycolate <=> Glycolate. 2-Phosphoglycolate + H2O <=> Glycolate + Orthophosphate (R01334, EC 3.1.3.18). Catalysed by phosphoglycolate phosphatase: Q6344_01715, Q6344_14325.
* Hydrogen peroxide <=> Oxygen. 2 Hydrogen peroxide <=> Oxygen + 2 H2O (R00009, EC 1.11.1.6). Catalysed by catalase: Q6344_03410, Q6344_11835.
* Glycine <=> L-Serine. 5,10-Methylenetetrahydrofolate + Glycine + H2O <=> Tetrahydrofolate + L-Serine (R00945, EC 2.1.2.1). Catalysed by glycine hydroxymethyltransferase: glyA (Q6344_01885).
* Hydroxypyruvate <=> D-Glycerate. D-Glycerate + NAD+ <=> Hydroxypyruvate + NADH + H+ (R01388, EC 1.1.1.29). Catalysed by glycerate dehydrogenase: Q6344_13415.
* Glycine <=> Ammonia. Glycine + Tetrahydrofolate + NAD+ <=> 5,10-Methylenetetrahydrofolate + Ammonia + CO2 + NADH + H+ (R01221, EC 1.4.1.27). Catalysed by glycine cleavage system P protein (glycine dehydrogenase): gcvP (Q6344_09000); dihydrolipoyl dehydrogenase: lpdA (Q6344_00665), Q6344_09515; glycine cleavage system T protein (aminomethyltransferase): gcvT (Q6344_08985); glycine cleavage system H protein: gcvH (Q6344_08990).
* Demethylmenaquinol <=> Menaquinol. Demethylmenaquinol + S-Adenosyl-L-methionine <=> Menaquinol + S-Adenosyl-L-homocysteine (R09736, EC 2.1.1.163). Catalysed by demethylmenaquinone methyltransferase / 2-methoxy-6-polyprenyl-1,4-benzoquinol methylase: ubiE.
* D-Mannose 6-phosphate <=> D-Mannose 1-phosphate (R01818, EC 5.4.2.8). Catalysed by phosphomannomutase: Q6344_00735; phosphomannomutase / phosphoglucomutase: Q6344_03475.
* Anthraniloyl-CoA <=> 2-Methylquinolin-4-ol. Anthraniloyl-CoA + 2 Malonyl-CoA <=> 2-Methylquinolin-4-ol + 3 CO2 + 3 CoA (R12049, EC 2.3.1.-). Catalysed by acyl carrier protein: acpP (Q6344_03150).
* Indoleglycerol phosphate <=> Indole. Indoleglycerol phosphate <=> Indole + D-Glyceraldehyde 3-phosphate (R02340, EC 4.2.1.20). Catalysed by tryptophan synthase alpha chain: trpA; tryptophan synthase beta chain: trpB.
* L-Methionine <=> S-Adenosyl-L-methionine. Orthophosphate + Diphosphate + S-Adenosyl-L-methionine <=> ATP + L-Methionine + H2O (R00177, EC 2.5.1.6). Catalysed by S-adenosylmethionine synthetase: metK (Q6344_08720).
* L-Serine <=> O-Acetyl-L-serine. L-Serine + Acetyl-CoA <=> O-Acetyl-L-serine + CoA (R00586, EC 2.3.1.30). Catalysed by serine O-acetyltransferase: cysE (Q6344_06320).
* L-Arogenate <=> L-Phenylalanine. L-Arogenate <=> L-Phenylalanine + H2O + CO2 (R00691, EC 4.2.1.51). Catalysed by chorismate mutase / prephenate dehydratase: pheA.
* L-Glutamate + L-Cysteine => gamma-L-Glutamyl-L-cysteine. ATP + L-Glutamate + L-Cysteine <=> ADP + Orthophosphate + gamma-L-Glutamyl-L-cysteine (R00894, EC 6.3.2.2). Catalysed by glutamate---cysteine ligase: gshA (Q6344_00255).
* trans,trans-Farnesyl diphosphate <=> di-trans,poly-cis-Undecaprenyl diphosphate. trans,trans-Farnesyl diphosphate + 8 Isopentenyl diphosphate <=> di-trans,poly-cis-Undecaprenyl diphosphate + 8 Diphosphate (R06447, EC 2.5.1.31). Catalysed by undecaprenyl diphosphate synthase: uppS (Q6344_04050).
* trans,trans-Farnesyl diphosphate <=> all-trans-Octaprenyl diphosphate. trans,trans-Farnesyl diphosphate + 5 Isopentenyl diphosphate <=> all-trans-Octaprenyl diphosphate + 5 Diphosphate (R09248, EC 2.5.1.90). Catalysed by octaprenyl-diphosphate synthase: Q6344_10190.
